One subsystem of KBase model GCF_000055785.1, a genome-scale metabolic model of Chromohalobacter israelensis DSM 3043: 7 reactions and 7 genes.
The model file names no subsystems; reactions are grouped by the subsystem or pathway that their identifiers have in BiGG, VMH, KEGG or MetaCyc, so a group may be only a fragment of its pathway.

- NADP + UDP-MurNAc <=> NADPH + H+ + UDP-N-acetylglucosamine enolpyruvate in the cytosol. UDP-N-acetylmuramate:NADP+ oxidoreductase (EC 1.1.1.158, 1.3.1.98), encoded by murB. KEGG R03192.
- UDP-N-acetylglucosamine + Phosphoenolpyruvate <=> Phosphate + UDP-N-acetylglucosamine enolpyruvate in the cytosol. Phosphoenolpyruvate:UDP-N-acetyl-D-glucosamine 1-carboxyvinyl-transferase (EC 2.5.1.7), encoded by murA. KEGG R00660.
- Acetyl-CoA + D-Glucosamine1-phosphate => CoA + H+ + N-Acetyl-D-glucosamine1-phosphate in the cytosol. Acetyl-CoA:D-glucosamine-1-phosphate N-acetyltransferase (EC 2.3.1.157), encoded by glmU. KEGG R05332.
- UTP + N-Acetyl-D-glucosamine1-phosphate <=> PPi + UDP-N-acetylglucosamine in the cytosol. UTP:N-acetyl-alpha-D-glucosamine-1-phosphate uridylyltransferase (EC 2.7.7.23), encoded by glmU. KEGG R00416.
- UDP-N-acetylglucosamine <=> UDP-N-acetyl-D-galactosamine in the cytosol. UDP-N-acetyl-D-glucosamine 4-epimerase (EC 5.1.3.2, 5.1.3.7), encoded by galE and CSAL_RS12550. KEGG R00418.
- N-Acetyl-D-glucosamine <=> N-Acetyl-D-mannosamine in the cytosol. N-acetyl-D-glucosamine 2-epimerase (EC 2.7.1.59, 5.1.3.8), encoded by CSAL_RS04030. KEGG R01207.
- D-Glucosamine1-phosphate <=> D-Glucosamine phosphate in the cytosol. D-Glucosamine 1-phosphate 1,6-phosphomutase (EC 5.4.2.10), encoded by glmM. KEGG R02060.

Genes: galE, CSAL_RS12550, murB, murA, glmU, CSAL_RS04030, glmM

Subsystem: Amino sugar and nucleotide sugar metabolism